One subsystem of AGORA2 Clostridium massilioamazoniensis ND2, a genome-scale metabolic model of Clostridium massilioamazoniensis ND2, version 2.01: 10 reactions and 8 genes.

- apoprotein + CoA => acyl carrier protein + H+ + adenosine 3,5-bismonophosphate(4-) in the cytosol. acyl-carrier protein synthase (EC 2.7.8.7), encoded by Clostridium_massilioamazoniensis_ND2.RAST.CDS.531. MetaNetX MNXR81542.
- 3-methyl-2-oxobutanoate + H2O + 5,10-Methylenetetrahydrofolate => 2-Dehydropantoate + 5,6,7,8-Tetrahydrofolate in the cytosol. 3-methyl-2-oxobutanoate hydroxymethyltransferase (EC 2.1.2.11), encoded by Clostridium_massilioamazoniensis_ND2.RAST.CDS.585. MetaNetX MNXR3626.
- 2-Dehydropantoate + H+ + NADPH <=> NADP+ + (R)-Pantoate in the cytosol. 2 dehydropantoate 2 reductase (EC 1.1.1.169), encoded by Clostridium_massilioamazoniensis_ND2.RAST.CDS.2724. MetaNetX MNXR1788.
- beta-alanine + ATP + (R)-Pantoate => AMP + H+ + (R)-Pantothenate + Diphosphate in the cytosol. pantothenate synthase (EC 6.3.2.1), encoded by Clostridium_massilioamazoniensis_ND2.RAST.CDS.586. MetaNetX MNXR4088.
- ATP + (R)-Pantothenate => D-4-Phosphopantothenate + ADP + H+ in the cytosol. Pantothenate Kinase (EC 2.7.1.33), encoded by Clostridium_massilioamazoniensis_ND2.RAST.CDS.3137. Rhea 16376; KEGG R03018; MetaNetX MNXR103050.
- D-4-Phosphopantothenate + ATP + L-cysteine => N-((R)-4-Phosphopantothenoyl)-L-cysteine + AMP + H+ + Diphosphate in the cytosol. Phosphopantothenate-Cysteine Ligase (EC 6.3.2.-, 6.3.2.5), encoded by Clostridium_massilioamazoniensis_ND2.RAST.CDS.2355. Rhea 25159; KEGG R04230; MetaNetX MNXR103120.
- N-((R)-4-Phosphopantothenoyl)-L-cysteine + H+ => CO2 + Pantetheine 4-phosphate in the cytosol. Phosphopantothenoylcysteine Decarboxylase (EC 4.1.1.36), encoded by Clostridium_massilioamazoniensis_ND2.RAST.CDS.2355 and Clostridium_massilioamazoniensis_ND2.RAST.CDS.2355. Rhea 16796; KEGG R03269; MetaNetX MNXR103098.
- ATP + H+ + Pantetheine 4-phosphate => Dephospho-CoA + Diphosphate in the cytosol. Phosphopantetheine Adenylyltransferase (Ec 2.7.7.3), encoded by Clostridium_massilioamazoniensis_ND2.RAST.CDS.2338. MetaNetX MNXR4514.
- ATP + Dephospho-CoA => ADP + CoA + H+ in the cytosol. Dephospho Coenzyme A Kinase (EC 2.7.1.24), encoded by Clostridium_massilioamazoniensis_ND2.RAST.CDS.2590. Rhea 18248; KEGG R00130; MetaNetX MNXR97762.
- D-4-Phosphopantothenate + CTP + L-cysteine => N-((R)-4-Phosphopantothenoyl)-L-cysteine + CMP + H+ + Diphosphate in the cytosol. (R)-4-Phosphopantothenate:L-Cysteine Ligase Ec:6.3.2.5, encoded by Clostridium_massilioamazoniensis_ND2.RAST.CDS.2355. MetaNetX MNXR4400.

Genes: Clostridium_massilioamazoniensis_ND2.RAST.CDS.531, Clostridium_massilioamazoniensis_ND2.RAST.CDS.2590, Clostridium_massilioamazoniensis_ND2.RAST.CDS.2724, Clostridium_massilioamazoniensis_ND2.RAST.CDS.585, Clostridium_massilioamazoniensis_ND2.RAST.CDS.586, Clostridium_massilioamazoniensis_ND2.RAST.CDS.3137, Clostridium_massilioamazoniensis_ND2.RAST.CDS.2355, Clostridium_massilioamazoniensis_ND2.RAST.CDS.2338

Subsystem: CoA synthesis